Organism: Fusobacterium gonidiaformans ATCC 25563
Category: Metabolite Pathway / Metabolic
Propagated by homology from SMP0002044

Description:
The degradation of N-acetylneuraminate begins with its incorporation into the cytosol through a hydrogen symporter. Once inside the cytosol it is degraded by a N-acetylneuraminate lyase resulting in a release of a pyruvic acid and N-acetymannosamine. The latter compound is phosphorylated by an ATP driven N-Acetylmannosamine kinase resulting in the release of an ADP, a hydrogen ion and a N-Acetyl-D-mannosamine 6-phosphate. This phosphorylated compound is then metabolized by a putative N-acetylmannosamine-6-phosphate 2-epimerase resulting in the release of a N-Acetyl-D-glucosamine 6-phosphate. This compound is then deacetylated through a N-acetylglucosamine-6-phosphate deacetylase resulting in the release of an Acetic acid and a glucosamine 6-phosphate This compound can then be deaminated through a glucosamine-6-phosphate deaminase resulting in the release of an ammonium and a beta-D-fructofuranose 6-phosphate which can then be incorporated into the glycolysis pathway.

Pathway: N-Acetylneuraminate, N-Acetylmannosamine, and N-Acetylglucosamine Degradation (SMP0471166)